Sulfur metabolism - Thermoanaerobacter sp. X513
KEGG pathway thx00920
Organism: Thermoanaerobacter sp. X513 (Prokaryotes > Bacteria > Clostridia > Thermoanaerobacter)
The steps and any description are KEGG's general ones. This genome's genes are matched to them by orthology.
Class: Metabolism > Energy metabolism

Sulfur is an essential element for life and the metabolism of organic sulfur compounds plays an important role in the global sulfur cycle. Sulfur occurs in various oxidation states ranging from +6 in sulfate to -2 in sulfide (H2S). Sulfate reduction can occur in both an energy consuming assimilatory pathway and an energy producing dissimilatory pathway. The assimilatory pathway, which is found in a wide range of organisms, produces reduced sulfur compounds for the biosynthesis of S-containing amino acids and does not lead to direct excretion of sulfide. In the dissimilatory pathway, which is restricted to obligatory anaerobic bacterial and archaeal lineages, sulfate (or sulfur) is the terminal electron acceptor of the respiratory chain producing large quantities of inorganic sulfide. Both pathways start from the activation of sulfate by reaction with ATP to form adenylyl sulfate (APS). In the assimilatory pathway APS is converted to 3'-phosphoadenylyl sulfate (PAPS) and then reduced to sulfite, and sulfite is further reduced to sulfide by the assimilatory sulfite reductase. In the dissimilatory pathway APS is directly reduced to sulfite, and sulfite is further reduced to sulfide by the dissimilatory sulfite reductase. The capacity for oxidation of sulfur is quite widespread among bacteria and archaea, comprising phototrophs and chemolithoautotrophs. The SOX (sulfur-oxidation) system is a well-known sulfur oxidation pathway and is found in both photosynthetic and non-photosynthetic sulfur-oxidizing bacteria. Green sulfur bacteria and purple sulfur bacteria carry out anoxygenic photosynthesis with reduced sulfur compounds such as sulfide and elemental sulfur, as well as thiosulfate (in some species with the SOX system), as the electron donor for photoautotrophic growth. In some chemolithoautotrophic sulfur oxidizers (such as Thiobacillus denitrificans), it has been suggested that dissimilatory sulfur reduction enzymes operate in the reverse direction, forming a sulfur oxidation pathway from sulfite to APS and then to sulfate.

Cysteine biosynthesis, serine => cysteine (module M00021, complete in this genome)
Step 1: L-Serine => O-Acetyl-L-serine. L-Serine + Acetyl-CoA <=> O-Acetyl-L-serine + CoA (R00586, EC 2.3.1.30). Catalysed by serine O-acetyltransferase: Thet_2071.
Step 2: O-Acetyl-L-serine + Hydrogen sulfide => L-Cysteine. O-Acetyl-L-serine + Hydrogen sulfide <=> L-Cysteine + Acetate (R00897, EC 2.5.1.47). Catalysed by cysteine synthase: Thet_1454, Thet_2147, Thet_1761.

Further reactions
- Sulfite <=> Hydrogen sulfide. Hydrogen sulfide + 3 NADP+ + 3 H2O <=> Sulfite + 3 NADPH + 3 H+ (R00858, EC 1.8.1.2). Catalysed by anaerobic sulfite reductase subunit C: Thet_0329; anaerobic sulfite reductase subunit A: Thet_0327; anaerobic sulfite reductase subunit B: Thet_0328.
- 3'-Phosphoadenylyl sulfate => Adenylyl sulfate. 3'-Phosphoadenylyl sulfate + H2O <=> Adenylyl sulfate + Orthophosphate (R00508, EC 3.1.3.7). Catalysed by bifunctional oligoribonuclease and PAP phosphatase NrnA: Thet_1257.
- Sulfite <=> Hydrogen sulfide. Sulfite + 3 NADH + 3 H+ <=> Hydrogen sulfide + 3 NAD+ + 3 H2O (R10146). Catalysed by anaerobic sulfite reductase subunit C: Thet_0329; anaerobic sulfite reductase subunit A: Thet_0327; anaerobic sulfite reductase subunit B: Thet_0328.
- L-Homoserine => O-Succinyl-L-homoserine. Succinyl-CoA + L-Homoserine <=> CoA + O-Succinyl-L-homoserine (R01777, EC 2.3.1.46). Catalysed by homoserine O-acetyltransferase/O-succinyltransferase: Thet_1938.

Modules complete in this genome
- Cysteine biosynthesis, serine => cysteine (M00021)
